Path2Models BMID000000140727: Zeatin biosynthesis
Organism: Aminobacterium colombiense (strain DSM 12261 / ALA-1)
1 reaction and 1 gene.
The model assigns no subsystems; reactions are grouped by the KEGG pathway of their KEGG reaction, so a group may be only a fragment of its pathway. Arrows are two-way because the pipeline did not curate directions.

1. delta2-isopentenyl-diphosphate:tRNA isopentenyltransferase, EC 2.5.1.75, 2.5.1.8
   Dimethylallyl diphosphate + polynucleotide <-> diphosphate(3-) + tRNA containing 6-isopentenyladenosine  (intracellular)
   Genes: miaA [Amico_1025]